Pathway: Sulfur metabolism - Pseudomonas putida H8234
KEGG pathway pput00920
Organism: Pseudomonas putida H8234 (Prokaryotes > Bacteria > other Gammaproteobacteria > Pseudomonas)
Genes are placed on KEGG's reference pathway by orthology. The organism may not use every step.
Class: Metabolism > Energy metabolism

## Assimilatory sulfate reduction, sulfate => H2S (module M00176, complete in this genome)
(1) Sulfate <=> Adenylyl sulfate. ATP + Sulfate <=> Diphosphate + Adenylyl sulfate (R00529, EC 2.7.7.4). Catalysed by bifunctional enzyme CysN/CysC: L483_27150; sulfate adenylyltransferase subunit 2: L483_27155.
(2) Adenylyl sulfate => 3'-Phosphoadenylyl sulfate. ATP + Adenylyl sulfate <=> ADP + 3'-Phosphoadenylyl sulfate (R00509, EC 2.7.1.25). Catalysed by bifunctional enzyme CysN/CysC: L483_27150.
(3) 3'-Phosphoadenylyl sulfate => Sulfite. Thioredoxin + 3'-Phosphoadenylyl sulfate <=> Thioredoxin disulfide + Sulfite + Adenosine 3',5'-bisphosphate (R02021, EC 1.8.4.8). Catalysed by phosphoadenosine phosphosulfate reductase: L483_09400.
(4) Sulfite <=> Hydrogen sulfide. Hydrogen sulfide + 3 NADP+ + 3 H2O <=> Sulfite + 3 NADPH + 3 H+ (R00858, EC 1.8.1.2). Catalysed by sulfite reductase (NADPH) flavoprotein alpha-component: L483_04350, L483_06075; sulfite reductase (NADPH) hemoprotein beta-component: L483_09620.

## Cysteine biosynthesis, serine => cysteine (module M00021, complete in this genome)
(1) L-Serine => O-Acetyl-L-serine. L-Serine + Acetyl-CoA <=> O-Acetyl-L-serine + CoA (R00586, EC 2.3.1.30). Catalysed by serine O-acetyltransferase: L483_00875, L483_04250, L483_17785, L483_25915.
(2) O-Acetyl-L-serine + Hydrogen sulfide => L-Cysteine. O-Acetyl-L-serine + Hydrogen sulfide <=> L-Cysteine + Acetate (R00897, EC 2.5.1.47). Catalysed by cysteine synthase: L483_24950.

## Dimethylsulfoniopropionate (DMSP) degradation, demethylation pathway, DMSP => methanethiol (module M00990, partly present)
(1) S,S-Dimethyl-beta-propiothetin => 3-(Methylthio)propanoate. Reaction R10333. No gene is listed for this step.
(2) 3-(Methylthio)propanoate => 3-(Methylthio)propanoyl-CoA. ATP + 3-(Methylthio)propanoate + CoA <=> AMP + Diphosphate + 3-(Methylthio)propanoyl-CoA (R10820, EC 6.2.1.44). Catalysed by 3-(methylthio)propionyl---CoA ligase: L483_18615.
(3) 3-(Methylthio)propanoyl-CoA => 3-(Methylthio)acryloyl-CoA. 3-(Methylthio)propanoyl-CoA + Acceptor <=> 3-(Methylthio)acryloyl-CoA + Reduced acceptor (R11130, EC 1.3.99.41). Catalysed by 3-(methylsulfanyl)propanoyl-CoA dehydrogenase: L483_01880, L483_01890, L483_09050, L483_18620.
(4) 3-(Methylthio)acryloyl-CoA => Methanethiol + Acetaldehyde. Reaction R10936. No gene is listed for this step.

## Further reactions
  Thiosulfate => Tetrathionate. 2 Thiosulfate + 2 Ferricytochrome c <=> Tetrathionate + 2 Ferrocytochrome c (R00029, EC 1.8.2.2). Catalysed by thiosulfate dehydrogenase: L483_21430.
  Thiosulfate => Sulfate. Thiosulfate + 5 H2O + 8 Ferricytochrome c <=> 2 Sulfate + 8 Ferrocytochrome c + 10 H+ (R10151). Catalysed by sulfur-oxidizing protein SoxY: L483_10845.
  3'-Phosphoadenylyl sulfate => Adenylyl sulfate. 3'-Phosphoadenylyl sulfate + H2O <=> Adenylyl sulfate + Orthophosphate (R00508, EC 3.1.3.7). Catalysed by 3'(2'), 5'-bisphosphate nucleotidase: L483_01045.
  O-Succinyl-L-homoserine + Hydrogen sulfide => Succinate + L-Homocysteine. O-Succinyl-L-homoserine + Hydrogen sulfide <=> L-Homocysteine + Succinate (R01288, EC 2.5.1.-). Catalysed by O-succinylhomoserine sulfhydrylase: L483_07325.
  Hydrogen sulfide => Polysulfide. n Hydrogen sulfide + n Quinone <=> Polysulfide + n Hydroquinone (R10152, EC 1.8.5.4). Catalysed by sulfide:quinone oxidoreductase: L483_32320.
  Thiosulfate => Sulfite. Thiosulfate + Cyanide ion <=> Sulfite + Thiocyanate (R01931, EC 2.8.1.1). Catalysed by thiosulfate/3-mercaptopyruvate sulfurtransferase: L483_29685, L483_30735; thiosulfate sulfurtransferase: glpE (L483_02030).
  L-Homoserine => O-Succinyl-L-homoserine. Succinyl-CoA + L-Homoserine <=> CoA + O-Succinyl-L-homoserine (R01777, EC 2.3.1.46). Catalysed by homoserine O-acetyltransferase/O-succinyltransferase: metX (L483_30630).
  Taurine => Sulfite. Taurine + 2-Oxoglutarate + Oxygen <=> Sulfite + Aminoacetaldehyde + Succinate + CO2 (R05320, EC 1.14.11.17). Catalysed by taurine dioxygenase: tauD (L483_00890).
  Alkanesulfonate => Sulfite. Alkanesulfonate + Reduced FMN + Oxygen <=> Aldehyde + FMN + Sulfite + H2O (R07210, EC 1.14.14.5). Catalysed by FMN reductase: L483_00920, L483_19550; alkanesulfonate monooxygenase: L483_00930, L483_10090, L483_10120, L483_10150, L483_10165, L483_13630.
  Dimethyl sulfone => Methanesulfonic acid. Dimethyl sulfone + 2 Reduced FMN + 2 Oxygen <=> Methanesulfonic acid + Formaldehyde + 2 FMN + 2 H2O (R10203, EC 1.14.14.35). Catalysed by dimethylsulfone monooxygenase: L483_08705.
  Methanesulfonic acid => Sulfite. Methanesulfonic acid + Reduced FMN + Oxygen <=> FMN + Sulfite + H2O + Formaldehyde (R10206, EC 1.14.14.34, 1.14.14.5). Catalysed by FMN reductase: L483_00920, L483_19550; alkanesulfonate monooxygenase: L483_00930, L483_10090, L483_10120, L483_10150, L483_10165, L483_13630.

## Other genes on the map
  L483_23835: sulfate ABC transporter substrate-binding protein [K02048]
  L483_31025: ABC transporter permease [K23163]
  L483_31020: sulfate/thiosulfate transporter subunit [K02046]
  cysW (L483_31015): sulfate/thiosulfate transporter permease subunit [K02047]
  L483_31010: sulfate ABC transporter ATP-binding protein [K02045; EC 7.3.2.3]
  tauA (L483_00905): taurine ABC transporter substrate-binding protein [K15551]
  L483_00895: taurine ABC transporter permease [K15552]
  tauB (L483_00900): taurine ABC transporter ATP-binding protein [K10831; EC 7.6.2.7]
  L483_00525: nitrate ABC transporter substrate-binding protein [K15553]
  L483_00740: nitrate ABC transporter substrate-binding protein [K15553]
  L483_00775: nitrate ABC transporter substrate-binding protein [K15553]
  L483_00925: ABC transporter substrate-binding protein [K15553]
  L483_09585: ABC transporter substrate-binding protein [K15553]
  L483_09590: ABC transporter substrate-binding protein [K15553]
  L483_10175: ABC transporter substrate-binding protein [K15553]
  L483_13525: sulfonate ABC transporter substrate-binding protein [K15553]
  L483_13700: ABC transporter substrate-binding protein [K15553]
  L483_18480: ABC transporter substrate-binding protein [K15553]
  L483_00535: ABC transporter permease [K15554]
  L483_00745: taurine ABC transporter permease [K15554]
  L483_00770: ABC transporter permease [K15554]
  ssuC (L483_00935): sulfonate ABC transporter [K15554]
  L483_10060: ABC transporter permease [K15554]
  L483_10065: ABC transporter permease [K15554]
  tauB (L483_00530): taurine ABC transporter ATP-binding protein [K15555; EC 7.6.2.14]
  L483_00750: spermidine/putrescine ABC transporter ATP-binding protein [K15555; EC 7.6.2.14]
  L483_00765: spermidine/putrescine ABC transporter ATP-binding protein [K15555; EC 7.6.2.14]
  ssuB (L483_00940): aliphatic sulfonate ABC transporter ATP-binding protein [K15555; EC 7.6.2.14]
  L483_10055: ATP-binding protein [K15555; EC 7.6.2.14]

## Modules complete in this genome
  Cysteine biosynthesis, serine => cysteine (M00021)
  Assimilatory sulfate reduction, sulfate => H2S (M00176)
